Cardiolipin Biosynthesis CL(i-13:0/i-13:0/i-14:0/i-12:0) (SMP0057356, PW058277)

Organism: Homo sapiens
Category: Metabolite Pathway / Disease

Summary:
Cardiolipin (CL) is an important component of the inner mitochondrial membrane where it constitutes about 20% of the total lipid composition. It is essential for the optimal function of numerous enzymes that are involved in mitochondrial energy metabolism. (Wikipedia) Cardiolipin biosynthesis occurs mainly in the mitochondria, but there also exists an alternative synthesis route for CDP-diacylglycerol that takes place in the endoplasmic reticulum. This second route may supplement this pathway. All membrane-localized enzymes are coloured dark green in the image. First, dihydroxyacetone phosphate (or glycerone phosphate) from glycolysis is used by the cytosolic enzyme glycerol-3-phosphate dehydrogenase [NAD(+)] to synthesize sn-glycerol 3-phosphate. Second, the mitochondrial outer membrane enzyme glycerol-3-phosphate acyltransferase esterifies an acyl-group to the sn-1 position of sn-glycerol 3-phosphate to form 1-acyl-sn-glycerol 3-phosphate (lysophosphatidic acid or LPA). Third, the enzyme 1-acyl-sn-glycerol-3-phosphate acyltransferase converts LPA into phosphatidic acid (PA or 1,2-diacyl-sn-glycerol 3-phosphate) by esterifying an acyl-group to the sn-2 position of the glycerol backbone. PA is then transferred to the inner mitochondrial membrane to continue cardiolipin synthesis. Fourth, magnesium-dependent phosphatidate cytidylyltransferase catalyzes the conversion of PA into CDP-diacylglycerol. Fifth, CDP-diacylglycerol--glycerol-3-phosphate 3-phosphatidyltransferase synthesizes phosphatidylglycerophosphate (PGP). Sixth, phosphatidylglycerophosphatase and protein-tyrosine phosphatase dephosphorylates PGP to form phosphatidylglycerol (PG). Last, cardiolipin synthase catalyzes the synthesis of cardiolipin by transferring a phosphatidyl group from a second CDP-diacylglycerol to PG. It requires a divalent metal cation cofactor. Newly synthesized cardiolipins undergo remodeling, a process carried out by the enzyme tafazzin. A mutated tafazzin gene disrupts this post-synthetic remodeling and causes Barth syndrome (BTHS), an X-linked human disease (PMID: 16973164). BTHS patients seem to lack acyl specificity and consequently, many potential cardiolipin species can exist (PMID: 16226238).

Reactions and transport:
1. NADH + Dihydroxyacetone phosphate + Hydrogen Ion => NAD + Glycerol 3-phosphate; catalysed by Glycerol-3-phosphate dehydrogenase [NAD(+)], cytoplasmic (GPD1)
2. Isotridecanoyl-CoA + Glycerol 3-phosphate => Coenzyme A + LPA(i-13:0/0:0); catalysed by Glycerol-3-phosphate acyltransferase 1, mitochondrial (GPAM)
3. LPA(i-13:0/0:0) + Isotridecanoyl-CoA => Coenzyme A + PA(i-13:0/i-13:0); catalysed by 1-acyl-sn-glycerol-3-phosphate acyltransferase epsilon (AGPAT5)
4. Cytidine triphosphate + PA(i-13:0/i-13:0) => CDP-DG(i-13:0/i-13:0) + Pyrophosphate; catalysed by Phosphatidate cytidylyltransferase 2 (CDS2); EC 2.7.7.41
5. CDP-DG(i-13:0/i-13:0) + Glycerol 3-phosphate => Cytidine monophosphate + PGP(i-13:0/i-13:0); catalysed by CDP-diacylglycerol--glycerol-3-phosphate 3-phosphatidyltransferase, mitochondrial (PGS1); EC 2.7.8.5
6. Water + PGP(i-13:0/i-13:0) => Phosphate + PG(i-13:0/i-13:0); catalysed by Phosphatidylglycerophosphatase and protein-tyrosine phosphatase 1 (PTPMT1)
7. CDP-DG(i-14:0/i-12:0) + PG(i-13:0/i-13:0) => Cytidine monophosphate + CL(i-13:0/i-13:0/i-14:0/i-12:0); catalysed by Cardiolipin synthase (CRLS1)

Linked pathways:
Glycolysis via Dihydroxyacetone phosphate

Proteins:
Phosphatidate cytidylyltransferase 2 (CDS2, O95674); Cardiolipin synthase (CRLS1, Q9UJA2); CDP-diacylglycerol--glycerol-3-phosphate 3-phosphatidyltransferase, mitochondrial (PGS1, Q32NB8); Glycerol-3-phosphate acyltransferase 1, mitochondrial (GPAM, Q9HCL2); Glycerol-3-phosphate dehydrogenase [NAD(+)], cytoplasmic (GPD1, P21695); Phosphatidylglycerophosphatase and protein-tyrosine phosphatase 1 (PTPMT1, Q8WUK0); 1-acyl-sn-glycerol-3-phosphate acyltransferase epsilon (AGPAT5, Q9NUQ2)

Metabolites:
CDP-DG(i-13:0/i-13:0); CDP-DG(i-14:0/i-12:0); CL(i-13:0/i-13:0/i-14:0/i-12:0); Coenzyme A; Cytidine monophosphate; Cytidine triphosphate; Dihydroxyacetone phosphate; Glycerol 3-phosphate; Hydrogen Ion; Isotridecanoyl-CoA; LPA(i-13:0/0:0); NAD; NADH; PA(i-13:0/i-13:0); PG(i-13:0/i-13:0); PGP(i-13:0/i-13:0); Phosphate; Pyrophosphate; Water

References:
PMID 16678169, PMID 21173190, PMID 22409430, PMID 18238778, PMID 16460752, PMID 24549054, PMID 7772607, PMID 14702039, PMID 17974005